AGORA2 Propionibacterium avidum 44067, a genome-scale metabolic model of Propionibacterium avidum 44067: subsystems with one or two reactions
Reactions are grouped by the subsystem they have in other AGORA2 strains.

Beta-alanine metabolism
1. 3-Hydroxyisobutyryl-Coenzyme A Hydrolase, EC 3.1.2.4
   3-hydroxypropanoyl-CoA(4-) + H2O -> 3-hydroxypropionate + CoA + H+  (cytoplasm)
   Genes: g.30858.CDS.254
2. Aminobutyraldehyde Dehydrogenase, EC 1.2.1.-, 1.2.1.19, 1.2.1.3
   4-Aminobutanal + H2O + NAD+ -> 4-Aminobutanoate + 2 H+ + NADH  (cytoplasm)
   Genes: g.30858.CDS.1911

Fatty acid oxidation
1. Acetyl Coenzyme A Acp Transacylase, EC 2.3.1.38
   acyl carrier protein + Acetyl-CoA <-> Acetyl-ACP + CoA  (cytoplasm)
   Genes: g.30858.CDS.1423 and g.30858.CDS.1558
2. Malonyl Coenzyme A-Acp Transacylase, EC 2.3.1.85
   acyl carrier protein + Malonyl-CoA <-> CoA + Malonyl-[acyl-carrier protein]  (cytoplasm)
   Genes: g.30858.CDS.1183

Butanoate metabolism
1. acetoin dehydrogenase complex, EC 2.3.1.190
   (R)-Acetoin + CoA + NAD+ <-> Acetaldehyde + Acetyl-CoA + H+ + NADH  (cytoplasm)
2. (R)-3-Hydroxybutanoate:NAD+ oxidoreductase, EC 1.1.1.30
   (R)-3-hydroxybutyrate + NAD+ <-> Acetoacetate + H+ + NADH  (cytoplasm)
   Genes: g.30858.CDS.2234

Glutathione metabolism
1. Alanyl Aminopeptidase (Cys-Gly), EC 3.4.11.1, 3.4.11.2, 3.4.11.23, 3.4.13.-, 3.4.13.18
   L-cysteinylglycine + H2O -> L-cysteine + Glycine  (cytoplasm)
   Genes: g.30858.CDS.1991 or g.30858.CDS.473 or g.30858.CDS.1192 or g.30858.CDS.317 or g.30858.CDS.572 or g.30858.CDS.618 or g.30858.CDS.196 or g.30858.CDS.196
2. Gamma-glutamyltransferase, EC 2.3.2.2
   L-cysteinylglycine + L-glutamate -> Reduced glutathione + H2O  (cytoplasm)

Plant polysaccharide degradation
1. arabinotriose arabinosidase, EC 3.2.1.55
   Arabinotriose + 2 H2O -> 3 L-arabinose  (extracellular)
   Genes: g.30858.CDS.2311 or g.30858.CDS.244
2. sucrose hydrolyzing enzyme, EC 3.2.1.26
   H2O + Sucrose -> D-Fructose + D-glucose  (cytoplasm)
   Genes: g.30858.CDS.2053 or g.30858.CDS.772

Oxidative phosphorylation
1. Cytochrome Cbb3 oxidase (Ubiquinol), EC 1.10.3.10
   4 H+ [cytoplasm] + 0.5 O2 [cytoplasm] + Ubiquinol-8 [cytoplasm] -> H2O [cytoplasm] + 4 H+ [extracellular] + Ubiquinone-8 [cytoplasm]
   Genes: 1170318.3.1485_7.peg or 1170318.3.1493_8.peg or 1170318.3.1494_6.peg or 1170318.3.1495_5.peg
2. Inorganic Diphosphatase, EC 3.6.1.1
   H2O + Diphosphate -> H+ + 2 phosphate  (cytoplasm)
   Genes: g.30858.CDS.1149

Nucleotide sugar metabolism
1. Glucose-1-Phosphate Thymidylyltransferase, EC 2.7.7.24
   dTTP + D-Glucose 1-phosphate + H+ -> dTDP-glucose(2-) + Diphosphate  (cytoplasm)
   Genes: g.30858.CDS.1803
2. DTDPglucose 4, 6-Dehydratase, EC 4.2.1.46
   dTDP-glucose(2-) -> dTDP-4-dehydro-6-deoxy-alpha-D-glucose(2-) + H2O  (cytoplasm)
   Genes: g.30858.CDS.1988

Heparan sulfate degradation
1. B-galactosidase (Lactulose)
   H2O + Lactulose -> D-Fructose + D-Galactose  (cytoplasm)
   Genes: 1170318.3.501_12.peg

Ascorbate and aldarate metabolism
1. galactarate dehydratase, EC 4.2.1.42
   D-Galactarate -> 5-Dehydro-4-deoxy-D-glucarate + H2O  (cytoplasm)
   Genes: g.30858.CDS.1988

tRNA Charging
1. glutamyl-tRNA reductase, EC 1.2.1.70
   L-Glutamyl-tRNA(Glu) + H+ + NADPH -> L-Glutamate 1-semialdehyde + NADP+ + tRNA (Glu)  (cytoplasm)
   Genes: g.30858.CDS.1365
2. Glutamyl-tRNA synthetase, EC 6.1.1.17
   ATP + L-glutamate + tRNA (Glu) -> AMP + L-Glutamyl-tRNA(Glu) + Diphosphate  (cytoplasm)
   Genes: g.30858.CDS.892

Tetrahydrobiopterin metabolism
1. GTP Cyclohydrolase I, EC 3.5.4.16
   GTP + H2O -> 7,8-dihydroneopterin 3-triphosphate(4-) + Formate + H+  (cytoplasm)
   Genes: 1170318.3.1888_1.peg

Miscellaneous
1. Carboxylic Acid Dissociation, EC 4.2.1.1
   CO2 + H2O <-> H+ + Bicarbonate  (cytoplasm)
   Genes: g.30858.CDS.1725
2. Peroxidase (Multiple Substrates), EC 1.11.1.21, 1.11.1.6, 1.11.1.7
   Hydrogen peroxide + methanol -> formaldehyde + 2 H2O  (cytoplasm)
   Genes: g.30858.CDS.2021

Squalene and cholesterol synthesis
1. Isopentenyl-Diphosphate D-Isomerase, EC 5.3.3.2
   Isopentenyl diphosphate <-> Dimethylallyl diphosphate  (cytoplasm)
   Genes: g.30858.CDS.625
2. Mevalonate Kinase (ATP) Cytosol
   ATP + (R)-mevalonate -> (R)-5-phosphonatomevalonate(3-) + ADP + H+  (cytoplasm)
   Genes: g.30858.CDS.2081

O-glycan degradation
1. Sialidase, Cytosol (Neu2)
   GT1b + H2O -> N-acetylneuraminate + GD1b  (cytoplasm)
   Genes: g.30858.CDS.1981

Nitrogen metabolism
1. Cytochrome cd1 nitrite reductase (EC:1.7.2.1)
   Ferricytochrome c + H2O + Nitric oxide <-> Ferrocytochrome C + 2 H+ + Nitrite  (cytoplasm)
   Genes: 1170318.3.2079_43.peg
2. Reduced azurin oxygen oxidoreductase
   H2O + Nitric oxide + Oxidized azurin <-> 2 H+ + Nitrite + Reduced azurin  (cytoplasm)
   Genes: g.30858.CDS.2331

Benzoate degradation
1. 2-Carboxy-2,5-dihydro-5-oxofuran-2-acetate lyase (decyclizing), EC 5.5.1.2
   2-Carboxy-2,5-dihydro-5-oxofuran-2-acetate <-> 3-Carboxy-cis,cis-muconate + H+  (cytoplasm)
   Genes: g.30858.CDS.976

Vitamin A metabolism
1. Retinol Dehydrogenase (All-Trans), EC 1.1.1.1, 1.1.1.105
   NAD+ + All-trans-Retinol <-> H+ + NADH + All-trans-Retinal  (cytoplasm)
   Genes: g.30858.CDS.37 or g.30858.CDS.374

Bile acid synthesis
1. Palmitoyl Coenzyme A Hydrolase
   choloyl-CoA(4-) + H2O -> Cholate + CoA + H+  (cytoplasm)
   Genes: g.30858.CDS.254
2. Alcohol Dehydrogenase Bile Acid Biosynthesis
   NAD+ + 5beta-cholestane-3alpha,7alpha,26-triol <-> H+ + NADH + 3alpha,7alpha-dihydroxy-5beta-cholestan-26-al  (cytoplasm)
   Genes: g.30858.CDS.37 or g.30858.CDS.374

Steroid metabolism
1. Steryl-Sulfatase, EC 3.1.6.2
   3beta-hydroxyandrost-5-en-17-one 3-sulfate(1-) + H2O -> 3beta-hydroxyandrost-5-en-17-one + H+ + sulfate  (cytoplasm)
   Genes: g.30858.CDS.2319 or g.30858.CDS.2134

ROS detoxification
1. hydrogen peroxide reductase (thioredoxin), EC 1.11.1.7
   Hydrogen peroxide + Reduced thioredoxin -> 2 H2O + Oxidized thioredoxin  (cytoplasm)
   Genes: g.30858.CDS.1575 or g.30858.CDS.2181
2. Hydrogen-Peroxide:Hydrogen-Peroxide Oxidoreductase Ec:1.11.1.6
   2 Hydrogen peroxide -> 2 H2O + O2  (cytoplasm)
   Genes: g.30858.CDS.2021 or g.30858.CDS.2021

Others
1. Peptide-methionine thioredoxin-disulfide S-oxidoreductase
   H2O + Peptide-L-methionine + Oxidized thioredoxin <-> Peptide-L-methionine (R)-S-oxide + Reduced thioredoxin  (cytoplasm)
   Genes: g.30858.CDS.1108

Sulfur metabolism
1. Thioredoxin reductase (EC 1.8.1.9)
   H+ + NADPH + Oxidized thioredoxin <-> NADP+ + Reduced thioredoxin  (cytoplasm)
   Genes: g.30858.CDS.2019
2. Thiosulfate thiol sulfurtransferase
   2 Reduced glutathione + thiosulfate(2-) <-> Oxidized glutathione + Hydrogen sulfide + Sulfite  (cytoplasm)
   Genes: g.30858.CDS.1386

CoA catabolism
1. ATP:Pantothenate 4-Phosphotransferase, EC 2.7.1.33
   N-[(R)-pantothenoyl]-L-cysteinate + ATP <-> N-((R)-4-Phosphopantothenoyl)-L-cysteine + ADP + H+  (cytoplasm)
   Genes: g.30858.CDS.69 or g.30858.CDS.699